Organism: Mus musculus
Category: Metabolic
Propagated by homology from PW040823

Reactions and transport:
1. NADH + Dihydroxyacetone phosphate + Hydrogen Ion => NAD + Glycerol 3-phosphate; catalysed by Glycerol-3-phosphate dehydrogenase [NAD(+)], cytoplasmic (Gpd1)
2. Isoeicosanoyl-CoA + Glycerol 3-phosphate => Coenzyme A + LPA(i-20:0/0:0); catalysed by Glycerol-3-phosphate acyltransferase 1, mitochondrial (Gpam)
3. Transport: LPA(i-20:0/0:0) [Mitochondrial Outer Membrane] => LPA(i-20:0/0:0) [Endoplasmic Reticulum Membrane]
4. LPA(i-20:0/0:0) + Tridecanoyl-CoA => Coenzyme A + PA(i-20:0/13:0); catalysed by 1-acyl-sn-glycerol-3-phosphate acyltransferase beta (Agpat2)
5. Water + PA(i-20:0/13:0) => DG(i-20:0/13:0/0:0) + Phosphate; catalysed by Phosphatidate phosphatase LPIN1 (Lpin1)
6. Isooctadecanoyl-CoA + DG(i-20:0/13:0/0:0) => Coenzyme A + TG(i-20:0/13:0/i-18:0); catalysed by Diacylglycerol O-acyltransferase 1 (Dgat1)

Linked pathways:
Glycolysis via Dihydroxyacetone phosphate

Proteins:
Diacylglycerol O-acyltransferase 1 (Dgat1, Q9Z2A7); Glycerol-3-phosphate acyltransferase 1, mitochondrial (Gpam, Q61586); Phosphatidate phosphatase LPIN1 (Lpin1, Q91ZP3); 1-acyl-sn-glycerol-3-phosphate acyltransferase beta (Agpat2, Q8K3K7); Glycerol-3-phosphate dehydrogenase [NAD(+)], cytoplasmic (Gpd1, P13707)

Metabolites:
Coenzyme A; DG(i-20:0/13:0/0:0); Dihydroxyacetone phosphate; Glycerol 3-phosphate; Hydrogen Ion; Isoeicosanoyl-CoA; Isooctadecanoyl-CoA; LPA(i-20:0/0:0); NAD; NADH; PA(i-20:0/13:0); Phosphate; TG(i-20:0/13:0/i-18:0); Tridecanoyl-CoA; Water

Description:
A triglyceride (TG, triacylglycerol, TAG, or triacylglyceride) is an ester derived from glycerol and three fatty acids. Triglycerides are the main constituents of body fat in humans and other animals, as well as vegetable fat. They are also present in the blood to enable the bidirectional transference of adipose fat and blood glucose from the liver, and are a major component of human skin oils (Wikipedia). De novo biosynthesis of triglycerides is also known as the phosphatidic acid pathway, and it is mainly associated with the liver and adipose tissue. All membrane-localized enzymes are coloured dark green in the image. First, dihydroxyacetone phosphate (or glycerone phosphate) from glycolysis is used by the cytosolic enzyme glycerol-3-phosphate dehydrogenase [NAD(+)] to synthesize sn-glycerol 3-phosphate. Second, the mitochondrial outer membrane enzyme glycerol-3-phosphate acyltransferase esterifies an acyl-group to the sn-1 position of sn-glycerol 3-phosphate to form 1-acyl-sn-glycerol 3-phosphate (lysophosphatidic acid or LPA). The next three steps are localized to the endoplasmic reticulum membrane. The enzyme 1-acyl-sn-glycerol-3-phosphate acyltransferase converts LPA into phosphatidic acid (1,2-diacyl-sn-glycerol 3-phosphate) by esterifying an acyl-group to the sn-2 position of the glycerol backbone. Next, magnesium-dependent phosphatidate phosphatase catalyzes the conversion of phosphatidic acid into diacylglycerol. Last, the enzyme diacylglycerol O-acyltransferase synthesizes triacylglycerol from diacylglycerol and a fatty acyl-CoA.

References:
PMID 8944226

Pathway: De Novo Triacylglycerol Biosynthesis TG(i-20:0/13:0/i-18:0) (SMP0103735, PW104775)